Organism: Bos taurus
Category: Metabolic

Description
A triglyceride (TG, triacylglycerol, TAG, or triacylglyceride) is an ester derived from glycerol and three fatty acids. Triglycerides are the main constituents of body fat in humans and other animals, as well as vegetable fat. They are also present in the blood to enable the bidirectional transference of adipose fat and blood glucose from the liver, and are a major component of human skin oils (Wikipedia). De novo biosynthesis of triglycerides is also known as the phosphatidic acid pathway, and it is mainly associated with the liver and adipose tissue. All membrane-localized enzymes are coloured dark green in the image. First, dihydroxyacetone phosphate (or glycerone phosphate) from glycolysis is used by the cytosolic enzyme glycerol-3-phosphate dehydrogenase [NAD(+)] to synthesize sn-glycerol 3-phosphate. Second, the mitochondrial outer membrane enzyme glycerol-3-phosphate acyltransferase esterifies an acyl-group to the sn-1 position of sn-glycerol 3-phosphate to form 1-acyl-sn-glycerol 3-phosphate (lysophosphatidic acid or LPA). The next three steps are localized to the endoplasmic reticulum membrane. The enzyme 1-acyl-sn-glycerol-3-phosphate acyltransferase converts LPA into phosphatidic acid (1,2-diacyl-sn-glycerol 3-phosphate) by esterifying an acyl-group to the sn-2 position of the glycerol backbone. Next, magnesium-dependent phosphatidate phosphatase catalyzes the conversion of phosphatidic acid into diacylglycerol. Last, the enzyme diacylglycerol O-acyltransferase synthesizes triacylglycerol from diacylglycerol and a fatty acyl-CoA.

Steps
1. NADH + Dihydroxyacetone phosphate + Hydrogen Ion => NAD + Glycerol 3-phosphate; catalyst: Glycerol-3-phosphate dehydrogenase [NAD(+)], cytoplasmic (GPD1)
2. Glycerol 3-phosphate + Stearidonoyl-CoA => Coenzyme A + LPA(18:4(6Z,9Z,12Z,15Z)/0:0); catalyst: Dihydroxyacetone phosphate acyltransferase (GNPAT)
3. Transport: LPA(18:4(6Z,9Z,12Z,15Z)/0:0) [Mitochondrial Outer Membrane] => LPA(18:4(6Z,9Z,12Z,15Z)/0:0) [Endoplasmic Reticulum Membrane]
4. Dihomo-gamma-Linolenoyl-CoA + LPA(18:4(6Z,9Z,12Z,15Z)/0:0) => Coenzyme A + PA(18:4(6Z,9Z,12Z,15Z)/20:3(8Z,11Z,14Z)); catalyst: 1-acyl-sn-glycerol-3-phosphate acyltransferase alpha (AGPAT1)
5. Water + PA(18:4(6Z,9Z,12Z,15Z)/20:3(8Z,11Z,14Z)) => DG(18:4(6Z,9Z,12Z,15Z)/20:3(8Z,11Z,14Z)/0:0) + Phosphate; catalyst: Lipin 1 (LPIN1)
6. DG(18:4(6Z,9Z,12Z,15Z)/20:3(8Z,11Z,14Z)/0:0) + Arachidonyl-CoA => Coenzyme A + TG(18:4(6Z,9Z,12Z,15Z)/20:3(8Z,11Z,14Z)/20:4(5Z,8Z,11Z,14Z)); catalyst: Diacylglycerol O-acyltransferase 1 (DGAT1)

Linked pathways
Glycolysis via Dihydroxyacetone phosphate

Proteins
Glycerol-3-phosphate dehydrogenase [NAD(+)], cytoplasmic (GPD1, Q5EA88); Dihydroxyacetone phosphate acyltransferase (GNPAT, A4IF87); Lipin 1 (LPIN1, E1BPE8); Diacylglycerol O-acyltransferase 1 (DGAT1, Q8MK44); 1-acyl-sn-glycerol-3-phosphate acyltransferase alpha (AGPAT1, Q95JH2)

Metabolites
Arachidonyl-CoA; Coenzyme A; DG(18:4(6Z,9Z,12Z,15Z)/20:3(8Z,11Z,14Z)/0:0); Dihomo-gamma-Linolenoyl-CoA; Dihydroxyacetone phosphate; Glycerol 3-phosphate; Hydrogen Ion; LPA(18:4(6Z,9Z,12Z,15Z)/0:0); NAD; NADH; PA(18:4(6Z,9Z,12Z,15Z)/20:3(8Z,11Z,14Z)); Phosphate; Stearidonoyl-CoA; TG(18:4(6Z,9Z,12Z,15Z)/20:3(8Z,11Z,14Z)/20:4(5Z,8Z,11Z,14Z)); Water

Pathway: De Novo Triacylglycerol Biosynthesis TG(18:4(6Z,9Z,12Z,15Z)/20:3(8Z,11Z,14Z)/20:4(5Z,8Z,11Z,14Z)) (SMP0076092, PW077108)